SRR9275130.asm1 (Gibbons-Lab/2021_microbiome_course_data): 4 hydroxyphenylacetate catabolism
Organism: an organism or community that the file does not name
5 reactions and 1 gene.
The model file names no subsystems; reactions are grouped by the subsystem or pathway that their identifiers have in BiGG, VMH, KEGG or MetaCyc, so a group may be only a fragment of its pathway.

1. 4 hydroxyphenylacetate 3 monooxygenase nadh, EC 1.14.14.9
   4-Hydroxyphenylacetate + H+ + NADH + O2 → 3-4-Dihydroxyphenylacetate + H2O + NAD+  (cytosol)

2. 3 4 dihydroxyphenylacetate 2 3 dioxygenase, EC 1.13.11.15
   3-4-Dihydroxyphenylacetate + O2 → 2-Hydroxy-5-carboxymethylmuconate-Semialdehyde + H+  (cytosol)

3. 4 carboxy 2 hydroxymuconate 6 semialdehyde dehydrogenase, EC 1.1.1.312, 1.2.1.60
   2-Hydroxy-5-carboxymethylmuconate-Semialdehyde + H2O + NAD+ → 5-Carboxymethyl-2-hydroxymuconate + 2 H+ + NADH  (cytosol)

4. 5 carboxymethyl 2 hydroxymuconate delta isomerase, EC 5.3.3.10
   5-Carboxymethyl-2-hydroxymuconate → 5-Carboxy-2-oxohept-3-enedioate  (cytosol)

5. 5 carboxy 2 oxohept 3 enedioate decarboxylation
   5-Carboxy-2-oxohept-3-enedioate + H+ → 2-Hydroxyhepta-2-4-dienedioate + CO2  (cytosol)
   Genes: k141_151_53